GCF_001425355 (apachecolab/GEM-Generation-Pipeline): Transport, solvent extrusion
Organism: an organism or community that the file does not name
15 reactions and 7 genes.
The model file names no subsystems; reactions are grouped by the subsystem or pathway that their identifiers have in BiGG, VMH, KEGG or MetaCyc, so a group may be only a fragment of its pathway.

1. Ampicilin  transport out via proton antiport TtgABC system  cytoplasmexternal
   Ampicillin [cytosol] + H+ [periplasm] → Ampicillin [extracellular space] + H+ [cytosol]
   Genes: WP_055986409.1 or (WP_055982587.1 and WP_055984183.1 and WP_055986986.1)

2. Ampicilin  transport out via proton antiport TtgABC system  periplasmexternal
   Ampicillin [periplasm] + H+ [periplasm] → Ampicillin [extracellular space] + H+ [cytosol]
   Genes: WP_055986409.1 or (WP_055982587.1 and WP_055984183.1 and WP_055986986.1)

3. Chloramphenicol extrusion
   Chloramphenicol [cytosol] + H+ [periplasm] → Chloramphenicol [extracellular space] + H+ [cytosol]
   Genes: WP_055986409.1 or (WP_055982587.1 and WP_055984183.1 and WP_055986986.1)

4. Formaldehyde extrusion pump
   Formaldehyde [cytosol] + H+ [periplasm] → Formaldehyde [extracellular space] + H+ [cytosol]
   Genes: WP_055984186.1 and WP_157844738.1

5. Formaldehyde extrusion  pp
   Formaldehyde [cytosol] + H+ [periplasm] → Formaldehyde [periplasm] + H+ [cytosol]
   Genes: WP_055981755.1

6. Indole 3 acetic acid export  periplasm
   H+ [periplasm] + Indole 3 acetate [cytosol] → H+ [cytosol] + Indole 3 acetate [periplasm]

7. Indole transport out via proton antiport  cytosolexternal
   H+ [periplasm] + Indole [cytosol] → H+ [cytosol] + Indole [extracellular space]
   Genes: WP_055986409.1 or (WP_055982587.1 and WP_055984183.1 and WP_055986986.1)

8. Indole transport out via proton antiport  periplasmexternal
   H+ [periplasm] + Indole [periplasm] → H+ [cytosol] + Indole [extracellular space]
   Genes: WP_055986409.1 or (WP_055982587.1 and WP_055984183.1 and WP_055986986.1)

9. M xylene  transport out via proton antiport  cytosolexternal
   H+ [periplasm] + M-Xylene [cytosol] → H+ [cytosol] + M-Xylene [extracellular space]
   Genes: WP_055986409.1 or (WP_055982587.1 and WP_055984183.1 and WP_055986986.1)

10. M xylene transport out via proton antiport  periplasmexternal
   H+ [periplasm] + M-Xylene [periplasm] → H+ [cytosol] + M-Xylene [extracellular space]
   Genes: WP_055986409.1 or (WP_055982587.1 and WP_055984183.1 and WP_055986986.1)

11. P xylene  transport out via proton antiport  cytosolexternal
   H+ [periplasm] + P-methyltoluene [cytosol] → H+ [cytosol] + P-methyltoluene [extracellular space]
   Genes: WP_055986409.1 or (WP_055982587.1 and WP_055984183.1 and WP_055986986.1)

12. P xylene transport out via proton antiport  periplasmexternal
   H+ [periplasm] + P-methyltoluene [periplasm] → H+ [cytosol] + P-methyltoluene [extracellular space]
   Genes: WP_055986409.1 or (WP_055982587.1 and WP_055984183.1 and WP_055986986.1)

13. Toluene  transport out via proton antiport  cytosolexternal
   H+ [periplasm] + Toluene [cytosol] → H+ [cytosol] + Toluene [extracellular space]
   Genes: WP_055986409.1 or (WP_055982587.1 and WP_055984183.1 and WP_055986986.1)

14. Toluene transport out via proton antiport  periplasmexternal
   H+ [periplasm] + Toluene [periplasm] → H+ [cytosol] + Toluene [extracellular space]
   Genes: WP_055986409.1 or (WP_055982587.1 and WP_055984183.1 and WP_055986986.1)

15. Tetracycline transport via TtgABC  system
   H+ [periplasm] + Tetracycline [cytosol] → H+ [cytosol] + Tetracycline [extracellular space]
   Genes: WP_055986409.1 or (WP_055982587.1 and WP_055984183.1 and WP_055986986.1)

Genes: WP_055986409.1, WP_055982587.1, WP_055984183.1, WP_055986986.1, WP_055984186.1, WP_157844738.1, WP_055981755.1